Galactose metabolism in Mycoplasma crocodyli (strain ATCC 51981 / MP145)
Subsystem of Path2Models BMID000000140651, a genome-scale metabolic model of Mycoplasma crocodyli (strain ATCC 51981 / MP145). It holds 14 reactions and 11 genes.
The model assigns no subsystems; reactions are grouped by the KEGG pathway of their KEGG reaction, so a group may be only a fragment of its pathway. Arrows are two-way because the pipeline did not curate directions.

1. ATP:alpha-D-glucose 6-phosphotransferase, EC 2.7.1.1, 2.7.1.2
   H(+) + alpha-D-glucose 6-phosphate(2-) + ADP ⇌ ATP + alpha-D-glucose  (intracellular)
   Genes: MCRO_0184
   KEGG R01786

2. alpha-D-Glucose 6-phosphate phosphohydrolase, EC 3.1.3.9
   H2O + alpha-D-glucose 6-phosphate(2-) ⇌ phosphate + alpha-D-glucose  (intracellular)
   Genes: MCRO_0184
   KEGG R01788

3. ATP:D-tagatose-6-phosphate 1-phosphotransferase, EC 2.7.1.11, 2.7.1.144, 2.7.1.145, 2.7.1.56
   H(+) + D-tagatose 1,6-bisphosphate + ADP ⇌ ATP + D-tagatofuranose 6-phosphate(2-)  (intracellular)
   Genes: MCRO_0483
   KEGG R03236

4. CTP:D-Tagatose 6-phosphate 1-phosphotransferase, EC 2.7.1.11
   2 H(+) + D-tagatose 1,6-bisphosphate + CDP ⇌ CTP(3-) + D-tagatofuranose 6-phosphate(2-)  (intracellular)
   Genes: MCRO_0483
   KEGG R03237

5. UTP:D-Tagatose 6-phosphate 1-phosphotransferase, EC 2.7.1.11
   2 H(+) + D-tagatose 1,6-bisphosphate + UDP ⇌ UTP (3-) + D-tagatofuranose 6-phosphate(2-)  (intracellular)
   Genes: MCRO_0483
   KEGG R03238

6. ITP:D-Tagatose 6-phosphate 1-phosphotransferase, EC 2.7.1.11
   2 H(+) + D-tagatose 1,6-bisphosphate + IDP ⇌ ITP(3-) + D-tagatofuranose 6-phosphate(2-)  (intracellular)
   Genes: MCRO_0483
   KEGG R03239

7. sucrose glucohydrolase, EC 3.2.1.10, 3.2.1.20, 3.2.1.26, 3.2.1.48
   sucrose + H2O ⇌ beta-D-fructofuranose + D-glucopyranose  (intracellular)
   Genes: MCRO_0718
   KEGG R00801, R06087

8. UDP-glucose 4-epimerase, EC 5.1.3.2
   UDP-D-glucose(2-) ⇌ UDP-alpha-D-galactose  (intracellular)
   Genes: MCRO_0261 or MetaCyc_GI47_259_MONOMER
   KEGG R00291

9. UDP-D-galactopyranose furanomutase, EC 5.4.99.9
   UDP-alpha-D-galactose ⇌ UDP-alpha-D-galactofuranose  (intracellular)
   Genes: MetaCyc_GI47_558_MONOMER
   KEGG R00505

10. UDP-glucose:alpha-D-galactose-1-phosphate uridylyltransferase, EC 2.7.7.12
   alpha-D-galactose 1-phosphate(2-) + UDP-D-glucose(2-) ⇌ alpha-D-glucose 1-phosphate(2-) + UDP-alpha-D-galactose  (intracellular)
   KEGG R00955

11. alpha-D-Glucose 1-phosphate 1,6-phosphomutase, EC 5.4.2.10, 5.4.2.2, 5.4.2.5, 5.4.2.6, 5.4.2.8
   alpha-D-glucose 6-phosphate(2-) ⇌ alpha-D-glucose 1-phosphate(2-)  (intracellular)
   Genes: MetaCyc_GI47_352_MONOMER
   KEGG R00959

12. Protein-N(pai)-phosphohistidine:N-Acetyl-D-galactosamine N(pai)-phosphotransferase, EC 2.7.1.69
   2 H(+) + Protein histidine + N-acetyl-D-galactosamine 6-phosphate ⇌ N-acetyl-D-galactosamine + Protein N(pi)-phospho-L-histidine  (intracellular)
   Genes: MCRO_0397 or MCRO_0398 or MCRO_0399
   KEGG R08366

13. Protein-N(pai)-phosphohistidine:D-Galactosamine N(pai)-phosphotransferase, EC 2.7.1.69
   2 H(+) + D-galactosamine 6-phosphate + Protein histidine ⇌ Protein N(pi)-phospho-L-histidine + D-Chondrosamine  (intracellular)
   Genes: MCRO_0397
   KEGG R08367

14. N-acetyl-D-galactosamine 6-phosphate amidohydrolase, EC 3.5.1.25
   H2O + N-acetyl-D-galactosamine 6-phosphate ⇌ acetate + D-galactosamine 6-phosphate  (intracellular)
   Genes: MetaCyc_GI47_283_MONOMER
   KEGG R05168

Genes: MCRO_0184, MCRO_0483, MCRO_0718, MCRO_0261, MetaCyc_GI47_259_MONOMER, MCRO_0397, MCRO_0398, MCRO_0399, MetaCyc_GI47_558_MONOMER, MetaCyc_GI47_283_MONOMER, MetaCyc_GI47_352_MONOMER